De Novo Triacylglycerol Biosynthesis TG(8:0/i-14:0/i-19:0) (SMP0103005, PW104045)

Organism: Mus musculus
Category: Metabolite Pathway / Metabolic
Propagated by homology from SMP0037599

Description
A triglyceride (TG, triacylglycerol, TAG, or triacylglyceride) is an ester derived from glycerol and three fatty acids. Triglycerides are the main constituents of body fat in humans and other animals, as well as vegetable fat. They are also present in the blood to enable the bidirectional transference of adipose fat and blood glucose from the liver, and are a major component of human skin oils (Wikipedia). De novo biosynthesis of triglycerides is also known as the phosphatidic acid pathway, and it is mainly associated with the liver and adipose tissue. All membrane-localized enzymes are coloured dark green in the image. First, dihydroxyacetone phosphate (or glycerone phosphate) from glycolysis is used by the cytosolic enzyme glycerol-3-phosphate dehydrogenase [NAD(+)] to synthesize sn-glycerol 3-phosphate. Second, the mitochondrial outer membrane enzyme glycerol-3-phosphate acyltransferase esterifies an acyl-group to the sn-1 position of sn-glycerol 3-phosphate to form 1-acyl-sn-glycerol 3-phosphate (lysophosphatidic acid or LPA). The next three steps are localized to the endoplasmic reticulum membrane. The enzyme 1-acyl-sn-glycerol-3-phosphate acyltransferase converts LPA into phosphatidic acid (1,2-diacyl-sn-glycerol 3-phosphate) by esterifying an acyl-group to the sn-2 position of the glycerol backbone. Next, magnesium-dependent phosphatidate phosphatase catalyzes the conversion of phosphatidic acid into diacylglycerol. Last, the enzyme diacylglycerol O-acyltransferase synthesizes triacylglycerol from diacylglycerol and a fatty acyl-CoA.

Reactions and transport
1. NADH + Dihydroxyacetone phosphate + Hydrogen Ion => NAD + Glycerol 3-phosphate; catalysed by Glycerol-3-phosphate dehydrogenase [NAD(+)], cytoplasmic (Gpd1)
2. Octanoyl-CoA + Glycerol 3-phosphate => Coenzyme A + LPA(8:0/0:0); catalysed by Glycerol-3-phosphate acyltransferase 1, mitochondrial (Gpam)
3. Transport: LPA(8:0/0:0) [Mitochondrial Outer Membrane] => LPA(8:0/0:0) [Endoplasmic Reticulum Membrane]
4. LPA(8:0/0:0) + Isotetradecanoyl-CoA => Coenzyme A + PA(8:0/i-14:0); catalysed by 1-acyl-sn-glycerol-3-phosphate acyltransferase beta (Agpat2)
5. Water + PA(8:0/i-14:0) => DG(8:0/i-14:0/0:0) + Phosphate; catalysed by Phosphatidate phosphatase LPIN1 (Lpin1)
6. Isononadecanoyl-CoA + DG(8:0/i-14:0/0:0) => Coenzyme A + TG(8:0/i-14:0/i-19:0); catalysed by Diacylglycerol O-acyltransferase 1 (Dgat1)

Linked pathways
Glycolysis via Dihydroxyacetone phosphate

Proteins
Diacylglycerol O-acyltransferase 1 (Dgat1, Q9Z2A7); Glycerol-3-phosphate acyltransferase 1, mitochondrial (Gpam, Q61586); Phosphatidate phosphatase LPIN1 (Lpin1, Q91ZP3); 1-acyl-sn-glycerol-3-phosphate acyltransferase beta (Agpat2, Q8K3K7); Glycerol-3-phosphate dehydrogenase [NAD(+)], cytoplasmic (Gpd1, P13707)

Metabolites
Coenzyme A; DG(8:0/i-14:0/0:0); Dihydroxyacetone phosphate; Glycerol 3-phosphate; Hydrogen Ion; Isononadecanoyl-CoA; Isotetradecanoyl-CoA; LPA(8:0/0:0); NAD; NADH; Octanoyl-CoA; PA(8:0/i-14:0); Phosphate; TG(8:0/i-14:0/i-19:0); Water

References
PMID 8944226, PMID 3027100, PMID 3755721, PMID 3015943, PMID 11792863, PMID 11138012, PMID 16141072